One subsystem of Model Exported from COBRA Toolbox (gibbslab/GSMs), a genome-scale metabolic model of an organism or community that the file does not name: 5 reactions and 18 genes.
The model file names no subsystems; reactions are grouped by the subsystem or pathway that their identifiers have in BiGG, VMH, KEGG or MetaCyc, so a group may be only a fragment of its pathway.

1. trans-3-Chloro-2-propene-1-ol:NAD+ oxidoreductase
   NAD+ + trans_3_Chloro_2_propene_1_ol <-> NADH + H+ + trans_3_Chloroallyl aldehyde  (cytosol)
   Genes: (102599478 and 102585018) or (102583926 and 102584141 and 102589498 and 102581826 and 102583366 and 102577476 and 102583816 and 102591308)

2. rxn03552
   H2O + trans_3_Chloroallyl aldehyde <-> 2 H+ + trans_3_Chloroacrylic acid  (cytosol)
   Genes: 102591315 and 102591095 and 102587253 and 102601322 and 102588058 and 102597448 and 102594797 and 102596127

3. cis-3-Chloro-2-propene-1-ol:NAD+ oxidoreductase
   NAD+ + cis_3_Chloro_2_propene_1_ol <-> NADH + H+ + cis_3_Chloroallyl aldehyde  (cytosol)
   Genes: (102599478 and 102585018) or (102583926 and 102584141 and 102589498 and 102581826 and 102583366 and 102577476 and 102583816 and 102591308)

4. rxn06890
   H2O + cis_3_Chloroallyl aldehyde <-> 2 H+ + cis_3_Chloroacrylic acid  (cytosol)
   Genes: 102591315 and 102591095 and 102587253 and 102601322 and 102588058 and 102597448 and 102594797 and 102596127

5. Chloroacetaldehyde:NAD+ oxidoreductase
   H2O + NAD+ + Chloroacetaldehyde -> NADH + H+ + Chloroacetic acid  (cytosol)
   Genes: 102591315 and 102591095 and 102587253 and 102601322 and 102588058 and 102597448 and 102594797 and 102596127

Genes: 102599478, 102585018, 102583926, 102584141, 102589498, 102581826, 102583366, 102577476, 102583816, 102591308, 102591315, 102591095, 102587253, 102601322, 102588058, 102597448, 102594797, 102596127

Subsystem: Chloroalkane and chloroalkene degradation